Pathway: Mismatch repair - Burkholderia pseudomallei HBPUB10134a
KEGG pathway bpsh03430
Organism: Burkholderia pseudomallei HBPUB10134a (Prokaryotes > Bacteria > Betaproteobacteria > Burkholderia)
Projected from a reference pathway through KEGG orthologs, so not all of it need apply to this organism.
Class: Genetic Information Processing > Replication and repair

Genes:
mutS (DR55_2269): DNA mismatch repair protein MutS [K03555]
mutL (DR55_1704): DNA mismatch repair MutL family protein [K03572]
DR55_3090: hypothetical protein [K03657; EC 5.6.2.4]
xseA (DR55_241): exodeoxyribonuclease VII, large subunit [K03601; EC 3.1.11.6]
xseB (DR55_3500): exodeoxyribonuclease VII, small subunit [K03602; EC 3.1.11.6]
recJ (DR55_2242): single-stranded-DNA-specific exonuclease RecJ [K07462; EC 3.1.-.-]
ssb (DR55_530): single-stranded DNA-binding family protein [K03111]
dnaE (DR55_17): DNA polymerase III, alpha subunit [K02337; EC 2.7.7.7]
dnaN (DR55_980): DNA polymerase III, beta subunit [K02338; EC 2.7.7.7]
dnaX (DR55_2613): DNA polymerase III, subunit gamma and tau [K02343; EC 2.7.7.7]
holA (DR55_1580): DNA polymerase III, delta subunit [K02340; EC 2.7.7.7]
holB (DR55_2552): DNA polymerase III, delta' subunit [K02341; EC 2.7.7.7]
DR55_1951: exonuclease, DNA polymerase III, epsilon subunit family domain protein [K02342; EC 2.7.7.7]
dnaQ (DR55_3256): DNA polymerase III, epsilon subunit [K02342; EC 2.7.7.7]
DR55_165: DNA polymerase III chi subunit, HolC family protein [K02339; EC 2.7.7.7]
ligA (DR55_2419): DNA ligase, NAD-dependent [K01972; EC 6.5.1.2]
DR55_2313: D12 class N6 adenine-specific DNA methyltransferase family protein [K06223; EC 2.1.1.72]
